Path2Models BMID000000142003: Nicotinate and nicotinamide metabolism
Organism: Ehrlichia canis (strain Jake)
10 reactions and 6 genes.
The model assigns no subsystems; reactions are grouped by the KEGG pathway of their KEGG reaction, so a group may be only a fragment of its pathway. Arrows are two-way because the pipeline did not curate directions.

1. glycerone phosphate:iminosuccinate alkyltransferase (cyclizing), EC 2.5.1.72
   Iminoaspartate + glycerone phosphate <-> 2 H2O + quinolinate(2-) + phosphate  (intracellular)
   Genes: Ecaj_0015

2. Nicotinate-nucleotide:pyrophosphate phosphoribosyltransferase (carboxylating), EC 2.4.2.19
   2 H(+) + 5-phosphoribosyl diphosphate + quinolinate(2-) <-> diphosphate(3-) + CO(2) + nicotinate beta-D-ribonucleotide  (intracellular)
   Genes: Ecaj_0006

3. Nicotinate D-ribonucleotide phosphohydrolase, EC 3.1.3.5
   nicotinate beta-D-ribonucleotide + H2O <-> beta-D-ribosylnicotinate + phosphate  (intracellular)
   Genes: Ecaj_0285

4. ATP:nicotinamide-nucleotide adenylyltransferase, EC 2.7.7.1, 2.7.7.18
   H(+) + nicotinate beta-D-ribonucleotide + ATP <-> diphosphate(3-) + deamido-NAD(2-)  (intracellular)
   Genes: Ecaj_0272

5. Deamido-NAD+:L-glutamine amido-ligase (AMP-forming), EC 6.3.1.5, 6.3.5.1
   H2O + ATP + deamido-NAD(2-) + L-glutamine zwitterion <-> H(+) + diphosphate(3-) + AMP + NAD(+) + L-glutamate  (intracellular)
   Genes: Ecaj_0261

6. ATP:nicotinamide-nucleotide adenylyltransferase, EC 2.7.7.1, 2.7.7.18
   H(+) + ATP + beta-nicotinamide D-ribonucleotide <-> diphosphate(3-) + NAD(+)  (intracellular)
   Genes: Ecaj_0272

7. ATP:NAD+ 2'-phosphotransferase, EC 2.7.1.23
   H(+) + NADP(+) + ADP <-> ATP + NAD(+)  (intracellular)
   Genes: Ecaj_0783

8. deamido-NAD+:ammonia ligase (AMP-forming), EC 6.3.1.5, 6.3.5.1
   H(+) + diphosphate(3-) + AMP + NAD(+) <-> NH4(+) + ATP + deamido-NAD(2-)  (intracellular)
   Genes: Ecaj_0261

9. NADPH:NAD+ oxidoreductase, EC 1.6.1.1, 1.6.1.2
   NADPH + NAD(+) <-> NADH(2-) + NADP(+)  (intracellular)
   Genes: Ecaj_0783

10. Nicotinamide ribonucleotide phosphohydrolase, EC 3.1.3.5
   H2O + beta-nicotinamide D-ribonucleotide <-> beta-nicotinamide D-riboside + phosphate  (intracellular)
   Genes: Ecaj_0285

Genes: Ecaj_0015, Ecaj_0006, Ecaj_0285, Ecaj_0272, Ecaj_0261, Ecaj_0783